Path2Models BMID000000141223: Synthesis and degradation of ketone bodies
Organism: Xenorhabdus nematophila (strain ATCC 19061 / DSM 3370 / LMG 1036 / NCIB 9965 / AN6)
1 reaction and 1 gene.
The model assigns no subsystems; reactions are grouped by the KEGG pathway of their KEGG reaction, so a group may be only a fragment of its pathway. Arrows are two-way because the pipeline did not curate directions.

1. (R)-3-Hydroxybutanoate:NAD+ oxidoreductase, EC 1.1.1.30
   (R)-3-hydroxybutanoate + NAD(+) <=> H(+) + NADH(2-) + acetoacetate  (intracellular)
   Genes: MetaCyc_GHY4_239_MONOMER